Biosynthesis of siderophore group nonribosomal peptides - Escherichia coli SMS-3-5 (environmental)
KEGG pathway ecm01053
Organism: Escherichia coli SMS-3-5 (environmental) (Prokaryotes > Bacteria > Enterobacteria > Escherichia)
The steps and any description are KEGG's general ones. This genome's genes are matched to them by orthology.
Class: Metabolism > Metabolism of terpenoids and polyketides

Reactions
  Chorismate <=> Isochorismate (R01717, EC 5.4.4.2). Catalysed by isochorismate synthase: entC (EcSMS35_0613); menaquinone-specific isochorismate synthase: menF (EcSMS35_2420).
  Isochorismate => (2S,3S)-2,3-Dihydro-2,3-dihydroxybenzoate. Isochorismate + H2O <=> (2S,3S)-2,3-Dihydro-2,3-dihydroxybenzoate + Pyruvate (R03037, EC 3.3.2.1). Catalysed by bifunctional isochorismate lyase / aryl carrier protein: entB (EcSMS35_0615).
  (2S,3S)-2,3-Dihydro-2,3-dihydroxybenzoate => 2,3-Dihydroxybenzoate. (2S,3S)-2,3-Dihydro-2,3-dihydroxybenzoate + NAD+ <=> 2,3-Dihydroxybenzoate + NADH + H+ (R01505, EC 1.3.1.28). Catalysed by 2,3-dihydro-2,3-dihydroxybenzoate dehydrogenase: entA (EcSMS35_0616).
  2,3-Dihydroxybenzoate => Enterochelin. 6 ATP + 3 2,3-Dihydroxybenzoate + 3 L-Serine <=> Enterochelin + 6 AMP + 6 Diphosphate (R07644, EC 6.3.2.14). Catalysed by bifunctional isochorismate lyase / aryl carrier protein: entB; enterobactin synthetase component D / holo-[acyl-carrier protein] synthase: entD (EcSMS35_0601); 2,3-dihydroxybenzoate---[aryl-carrier protein] ligase: entE (EcSMS35_0614); L-serine---[L-seryl-carrier protein] ligase: entF (EcSMS35_0606).

Other genes on the map
  EcSMS35_0617: putative esterase YbdB [K24147]
